GDP-L-fucose biosynthesis I (from GDP-D-mannose) in Roseicyclus elongatus
Subsystem of Roseibacterium-elongatum (paromita98/RECONSTRUCTION-OF-GENOME-SCALE-METABOLIC-MODEL), a genome-scale metabolic model of Roseicyclus elongatus. It holds 4 reactions and 2 genes.

1. GDP-mannose 4,6-hydro-lyase (GDP-4-dehydro-6-deoxy-D-mannose-forming) (rxn00642_c0), EC 4.2.1.47
   GDP-mannose → H2O + GDP-4-dehydro-D-rhamnose  (cytosol)
   Genes: NZ_CP004372_1_1350252_1351241

2. GDP-L-fucose:NADP+ 4-oxidoreductase (3,5-epimerizing) (rxn03962_c0), EC 1.1.1.271
   NADP + GDP-L-fucose ⇌ H+ + NADPH + GDP-4-dehydro-D-rhamnose  (cytosol)
   Genes: NZ_CP004372_1_1351380_1352318

3. rxn04865 (rxn04865_c0), EC 1.1.1.271
   GDP-4-dehydro-D-rhamnose ⇌ GDP-4-keto-6-L-deoxygalactose  (cytosol)
   Genes: NZ_CP004372_1_1351380_1352318

4. rxn04866 (rxn04866_c0), EC 1.1.1.271
   H+ + NADPH + GDP-4-keto-6-L-deoxygalactose ⇌ NADP + GDP-L-fucose  (cytosol)
   Genes: NZ_CP004372_1_1351380_1352318